SRR9220522.asm1 (Gibbons-Lab/2021_microbiome_course_data): PHAs Metabolism
Organism: an organism or community that the file does not name
82 reactions and 2 genes.
The model file names no subsystems; reactions are grouped by the subsystem or pathway that their identifiers have in BiGG, VMH, KEGG or MetaCyc, so a group may be only a fragment of its pathway.

1. 3R  3 Hydroxyacyl CoANADP oxidoreductase, EC 1.1.1.36
   3-Oxodecanoyl-CoA + H+ + NADPH <-> (R)-Hydroxydecanoyl-CoA + NADP+  (cytosol)
   Genes: k141_10_317

2. R hydroxy acyl CoA thioesterase  C100
   (R)-Hydroxydecanoyl-CoA + H2O -> 3 hydroxydecanoic acid + CoA + H+  (cytosol)
   Genes: k141_19_459

3. 3R  3 Hydroxyacyl CoANADP oxidoreductase
   3 oxo 4Z decenoyl CoA + H+ + NADPH <-> 3 Hydroxy 4Z decenoyl CoA + NADP+  (cytosol)
   Genes: k141_10_317

4. 3 hydroxyacyl Coa dehydratase   R  3 hydroxy  4Z  decenyl CoA
   3 Hydroxy 4Z decenoyl CoA <-> 2 trans 4 cis decadienoyl CoA + H2O  (cytosol)

5. R hydroxy phenyl acyl CoA thioesterase  C101
   3 Hydroxy 4Z decenoyl CoA + H2O -> 3 Hydroxy 4Z decenic acid + CoA + H+  (cytosol)
   Genes: k141_19_459

6. R 3 Hydroxyacid Acyl CoA Synthetase  C101
   3 Hydroxy 4Z decenic acid + ATP + CoA -> 3 Hydroxy 4Z decenoyl CoA + AMP + Diphosphate  (cytosol)

7. R  Hydroxyacyl CoANADP oxidoreductase
   3-Oxododecanoyl-CoA + H+ + NADPH <-> (R)-3-Hydroxydodecanoyl-CoA + NADP+  (cytosol)
   Genes: k141_10_317

8. R hydroxy acyl CoA thioesterase  C120
   (R)-3-Hydroxydodecanoyl-CoA + H2O -> 3 Hydroxydodecanoic acid + CoA + H+  (cytosol)
   Genes: k141_19_459

9. R 3 Hydroxyacid Acyl CoA Synthetase  C120
   3 Hydroxydodecanoic acid + ATP + CoA -> (R)-3-Hydroxydodecanoyl-CoA + AMP + Diphosphate  (cytosol)

10. R  Hydroxyacyl CoANADP oxidoreductase
   3 oxo 5Z dodedecenyl CoA + H+ + NADPH <-> (R)-Hydroxydodecanoyl-5-en-CoA + NADP+  (cytosol)
   Genes: k141_10_317

11. 3 hydroxyacyl Coa dehydratase   3R  3 hydroxy  5Z  dodedecenyl CoA
   (R)-Hydroxydodecanoyl-5-en-CoA <-> Trans cis dodedeca 2 5 dienoyl CoA + H2O  (cytosol)

12. R hydroxy acyl CoA thioesterase  C121
   (R)-Hydroxydodecanoyl-5-en-CoA + H2O -> 3 Hydroxydodecanoic 5 en acid + CoA + H+  (cytosol)
   Genes: k141_19_459

13. R 3 Hydroxyacid Acyl CoA Synthetase  C121
   3 Hydroxydodecanoic 5 en acid + ATP + CoA -> (R)-Hydroxydodecanoyl-5-en-CoA + AMP + Diphosphate  (cytosol)

14. R  Hydroxyacyl CoANADP oxidoreductase
   3 oxo 6Z dodedecenyl CoA + H+ + NADPH <-> 3 hydroxy 6Z dodedecenyl CoA + NADP+  (cytosol)
   Genes: k141_10_317

15. 3 hydroxyacyl Coa dehydratase   R  3 hydroxy  6Z  dodedecenyl CoA
   3 hydroxy 6Z dodedecenyl CoA <-> Trans cis dodedec 2 6 dienoyl CoA + H2O  (cytosol)

16. R hydroxy acyl CoA thioesterase  C121d6
   3 hydroxy 6Z dodedecenyl CoA + H2O -> 3 Hydroxydodecanoic 6 en acid + CoA + H+  (cytosol)
   Genes: k141_19_459

17. R 3 Hydroxyacid Acyl CoA Synthetase  C121d6
   3 Hydroxydodecanoic 6 en acid + ATP + CoA -> 3 hydroxy 6Z dodedecenyl CoA + AMP + Diphosphate  (cytosol)

18. 3R  3 Hydroxyacyl CoANADP oxidoreductase, EC 1.1.1.36
   3-Oxotetradecanoyl-CoA + H+ + NADPH <-> (R)-3-hydroxytetradecanoyl-coa + NADP+  (cytosol)
   Genes: k141_10_317

19. R hydroxy acyl CoA thioesterase  C140
   (R)-3-hydroxytetradecanoyl-coa + H2O -> 3 Hydroxytetradecanoic acid + CoA + H+  (cytosol)
   Genes: k141_19_459

20. R  Hydroxyacyl CoANADP oxidoreductase
   3 oxo 5Z tetradecenyl CoA + H+ + NADPH <-> 3 hydroxy 5Z tetradecenyl CoA + NADP+  (cytosol)
   Genes: k141_10_317

21. 3 hydroxyacyl Coa dehydratase   3R  3 hydroxy  5Z  tetradecenyl CoA
   3 hydroxy 5Z tetradecenyl CoA <-> H2O + Trans cis tetradeca 2 5 dienoyl CoA  (cytosol)

22. R hydroxy acyl CoA thioesterase  C141
   3 hydroxy 5Z tetradecenyl CoA + H2O -> 3 hydroxy 5Z tetradecenic acid + CoA + H+  (cytosol)
   Genes: k141_19_459

23. R 3 Hydroxyacid Acyl CoA Synthetase  C141
   3 hydroxy 5Z tetradecenic acid + ATP + CoA -> 3 hydroxy 5Z tetradecenyl CoA + AMP + Diphosphate  (cytosol)

24. R  Hydroxyacyl CoANADP oxidoreductase
   3 oxo 7Z tetradecenyl CoA + H+ + NADPH <-> (R)-3-hydroxy-cis-myristol-7-eoyl-CoA + NADP+  (cytosol)
   Genes: k141_10_317

25. 3 hydroxyacyl Coa dehydratase   3R  3 hydroxy  7Z  tetradecenyl CoA
   (R)-3-hydroxy-cis-myristol-7-eoyl-CoA <-> H2O + Trans cis tetradeca 2 7 dienoyl CoA  (cytosol)

26. R hydroxy acyl CoA thioesterase  C141
   (R)-3-hydroxy-cis-myristol-7-eoyl-CoA + H2O -> 3 hydroxy cis myristol 7 en + CoA + H+  (cytosol)
   Genes: k141_19_459

27. R 3 Hydroxyacid Acyl CoA Synthetase  C141
   3 hydroxy cis myristol 7 en + ATP + CoA -> (R)-3-hydroxy-cis-myristol-7-eoyl-CoA + AMP + Diphosphate  (cytosol)

28. R  Hydroxyacyl CoANADP oxidoreductase
   3 oxo 5Z 8Z tetradec dienyl CoA + H+ + NADPH <-> 3 hydroxy 5Z 8Z tetradecedienyl CoA + NADP+  (cytosol)
   Genes: k141_10_317

29. 3 hydroxyacyl Coa dehydratase   3R  3 hydroxy 5Z 8Z  tetradecedienyl CoA
   3 hydroxy 5Z 8Z tetradecedienyl CoA <-> H2O + Trans cis cis tetradec 2 5 8 trienoyl CoA  (cytosol)

30. R hydroxy acyl CoA thioesterase  C142
   3 hydroxy 5Z 8Z tetradecedienyl CoA + H2O -> 3 hydroxy 5Z 8Z tetradecedienic acid + CoA + H+  (cytosol)
   Genes: k141_19_459

31. R 3 Hydroxyacid Acyl CoA Synthetase  C142
   3 hydroxy 5Z 8Z tetradecedienic acid + ATP + CoA -> 3 hydroxy 5Z 8Z tetradecedienyl CoA + AMP + Diphosphate  (cytosol)

32. 3R  3 Hydroxyacyl CoANADP oxidoreductase, EC 1.1.1.36
   3-Oxohexanoyl-CoA + H+ + NADPH <-> (R)-Hydroxyhexanoyl-CoA + NADP+  (cytosol)
   Genes: k141_10_317

33. R hydroxy acyl CoA thioesterase  C60
   (R)-Hydroxyhexanoyl-CoA + H2O -> 3 hydroxyhexanoic acid + CoA + H+  (cytosol)
   Genes: k141_19_459

34. R 3 Hydroxyacid Acyl CoA Synthetase  C60
   3 hydroxyhexanoic acid + ATP + CoA -> (R)-Hydroxyhexanoyl-CoA + AMP + Diphosphate  (cytosol)

35. 3R  3 Hydroxyacyl CoANADP oxidoreductase
   3 oxoheptanoyl CoA + H+ + NADPH <-> 3 Hydroxyheptanoyl CoA + NADP+  (cytosol)
   Genes: k141_10_317

36. 3 hydroxyacyl Coa dehydratase   3R  3 hydroxyheptanoyl CoA
   3 Hydroxyheptanoyl CoA <-> H2O + Hep 2 enoyl CoA  (cytosol)

37. R hydroxy acyl CoA thioesterase  C70
   3 Hydroxyheptanoyl CoA + H2O -> 3 hydroxyheptanoic acid + CoA + H+  (cytosol)
   Genes: k141_19_459

38. R 3 Hydroxyacid Acyl CoA Synthetase  C70
   3 hydroxyheptanoic acid + ATP + CoA -> 3 Hydroxyheptanoyl CoA + AMP + Diphosphate  (cytosol)

39. 3R  3 Hydroxyacyl CoANADP oxidoreductase, EC 1.1.1.36
   3-Oxooctanoyl-CoA + H+ + NADPH <-> (R)-Hydroxyoctanoyl-CoA + NADP+  (cytosol)
   Genes: k141_10_317

40. R hydroxy acyl CoA thioesterase  C80
   (R)-Hydroxyoctanoyl-CoA + H2O -> 3 hydroxyoctanoic acid + CoA + H+  (cytosol)
   Genes: k141_19_459

41. 3R  3 Hydroxyacyl CoANADP oxidoreductase
   3 Oxononanoyl CoA + H+ + NADPH <-> 3 Hydroxynonanoyl CoA + NADP+  (cytosol)
   Genes: k141_10_317

42. 3 hydroxyacyl Coa dehydratase   3R  3 hydroxynonanoyl CoA
   3 Hydroxynonanoyl CoA <-> H2O + Nona 2 enoyl CoA  (cytosol)

43. R hydroxy acyl CoA thioesterase  C90
   3 Hydroxynonanoyl CoA + H2O -> 3 hydroxynonanoic acid + CoA + H+  (cytosol)
   Genes: k141_19_459

44. R 3 Hydroxyacid Acyl CoA Synthetase  C90
   3 hydroxynonanoic acid + ATP + CoA -> 3 Hydroxynonanoyl CoA + AMP + Diphosphate  (cytosol)

45. R  Hydroxyacyl CoANADP oxidoreductase
   3 Oxophenyldecanoyl CoA + H+ + NADPH <-> 3 Hydroxyphenyldecanoyl CoA + NADP+  (cytosol)
   Genes: k141_10_317

46. 3 hydroxyacyl Coa dehydratase   3R  3 hydroxyphenyldecanoyl CoA
   3 Hydroxyphenyldecanoyl CoA <-> H2O + Phenyl deca 2 enoyl CoA  (cytosol)

47. R hydroxy phenyl acyl CoA thioesterase  Phenyl C100
   3 Hydroxyphenyldecanoyl CoA + H2O -> 3 Hydroxy 10 phenyldecanoic acid + CoA + H+  (cytosol)
   Genes: k141_19_459

48. R 3 Hydroxyacid Acyl CoA Synthetase  Phenyl C100
   3 Hydroxy 10 phenyldecanoic acid + ATP + CoA -> 3 Hydroxyphenyldecanoyl CoA + AMP + Diphosphate  (cytosol)

49. R  Hydroxyacyl CoANADP oxidoreductase
   3 Oxophenylbutanoyl CoA + H+ + NADPH <-> 3 Hydroxyphenylbutanoyl CoA + NADP+  (cytosol)
   Genes: k141_10_317

50. 3 hydroxyacyl Coa dehydratase   3R  3 hydroxyphenylbutanoyl CoA
   3 Hydroxyphenylbutanoyl CoA <-> H2O + 4 Phenyl but 2 enoyl CoA  (cytosol)

51. R hydroxy phenyl acyl CoA thioesterase  Phenyl C40
   3 Hydroxyphenylbutanoyl CoA + H2O -> 3 Hydroxyphenylbutanoic acid + CoA + H+  (cytosol)
   Genes: k141_19_459

52. R 3 Hydroxyacid Acyl CoA Synthetase  Phenyl C40
   3 Hydroxyphenylbutanoic acid + ATP + CoA -> 3 Hydroxyphenylbutanoyl CoA + AMP + Diphosphate  (cytosol)

53. R  Hydroxyacyl CoANADP oxidoreductase
   3 Oxophenylpentanoyl CoA + H+ + NADPH <-> 3 Hydroxyphenylpentanoyl CoA + NADP+  (cytosol)
   Genes: k141_10_317

54. 3 hydroxyacyl Coa dehydratase   3R  3 hydroxyphenylpentanoyl CoA
   3 Hydroxyphenylpentanoyl CoA <-> H2O + Phenyl pent 2 enoyl CoA  (cytosol)

55. R hydroxy phenyl acyl CoA thioesterase  Phenyl C50
   3 Hydroxyphenylpentanoyl CoA + H2O -> 3 Hydroxy 5 phenylpentanoic acic + CoA + H+  (cytosol)
   Genes: k141_19_459

56. R 3 Hydroxyacid Acyl CoA Synthetase  Phenyl C50
   3 Hydroxy 5 phenylpentanoic acic + ATP + CoA -> 3 Hydroxyphenylpentanoyl CoA + AMP + Diphosphate  (cytosol)

57. R  Hydroxyacyl CoANADP oxidoreductase
   3 Oxophenylhexanoyl CoA + H+ + NADPH <-> 3 Hydroxyphenylhexanoyl CoA + NADP+  (cytosol)
   Genes: k141_10_317

58. 3 hydroxyacyl Coa dehydratase   3R  3 hydroxyphenylhexanoyl CoA
   3 Hydroxyphenylhexanoyl CoA <-> H2O + Phenyl hexa 2 enoyl CoA  (cytosol)

59. R hydroxy phenyl acyl CoA thioesterase  Phenyl C60
   3 Hydroxyphenylhexanoyl CoA + H2O -> 3 Hydroxy 6 phenylhexanoic acid + CoA + H+  (cytosol)
   Genes: k141_19_459

60. R 3 Hydroxyacid Acyl CoA Synthetase  Phenyl C60
   3 Hydroxy 6 phenylhexanoic acid + ATP + CoA -> 3 Hydroxyphenylhexanoyl CoA + AMP + Diphosphate  (cytosol)

61. R  Hydroxyacyl CoANADP oxidoreductase
   3 Oxophenylheptanoyl CoA + H+ + NADPH <-> 3 Hydroxyphenylheptanoyl CoA + NADP+  (cytosol)
   Genes: k141_10_317

62. 3 hydroxyacyl Coa dehydratase   3R  3 hydroxyphenylheptanoyl CoA
   3 Hydroxyphenylheptanoyl CoA <-> H2O + Phenyl hepta 2 enoyl CoA  (cytosol)

63. R hydroxy phenyl acyl CoA thioesterase  Phenyl C70
   3 Hydroxyphenylheptanoyl CoA + H2O -> 3 Hydroxy 7 phenylheptanoic acid + CoA + H+  (cytosol)
   Genes: k141_19_459

64. R 3 Hydroxyacid Acyl CoA Synthetase  Phenyl C70
   3 Hydroxy 7 phenylheptanoic acid + ATP + CoA -> 3 Hydroxyphenylheptanoyl CoA + AMP + Diphosphate  (cytosol)

65. R  Hydroxyacyl CoANADP oxidoreductase
   3 Oxophenyloctanoyl CoA + H+ + NADPH <-> 3 Hydroxyphenyloctanoyl CoA + NADP+  (cytosol)
   Genes: k141_10_317

66. 3 hydroxyacyl Coa dehydratase   3R  3 hydroxyphenyloctanoyl CoA
   3 Hydroxyphenyloctanoyl CoA <-> H2O + Phenyl octa 2 enoyl CoA  (cytosol)

67. R hydroxy phenyl acyl CoA thioesterase  Phenyl C80
   3 Hydroxyphenyloctanoyl CoA + H2O -> 3 Hydroxy 8 phenyloctanoic acid + CoA + H+  (cytosol)
   Genes: k141_19_459

68. R 3 Hydroxyacid Acyl CoA Synthetase  Phenyl C80
   3 Hydroxy 8 phenyloctanoic acid + ATP + CoA -> 3 Hydroxyphenyloctanoyl CoA + AMP + Diphosphate  (cytosol)

69. R  Hydroxyacyl CoANADP oxidoreductase
   3 Oxophenylnonanoyl CoA + H+ + NADPH <-> 3 Hydroxyphenylnonanoyl CoA + NADP+  (cytosol)
   Genes: k141_10_317

70. 3 hydroxyacyl Coa dehydratase   3R  3 hydroxyphenylnonanoyl CoA
   3 Hydroxyphenylnonanoyl CoA <-> H2O + Phenyl nona 2 enoyl CoA  (cytosol)

71. R hydroxy phenyl acyl CoA thioesterase  Phenyl C90
   3 Hydroxyphenylnonanoyl CoA + H2O -> 3 Hydroxy 9 phenylnonanoic acid + CoA + H+  (cytosol)
   Genes: k141_19_459

72. R 3 Hydroxyacid Acyl CoA Synthetase  Phenyl C90
   3 Hydroxy 9 phenylnonanoic acid + ATP + CoA -> 3 Hydroxyphenylnonanoyl CoA + AMP + Diphosphate  (cytosol)

73. R  Hydroxyacyl CoANADP oxidoreductase
   3 Oxo 6 acetylthiohexanoyl CoA + H+ + NADPH <-> 3 Hydroxy 6 acetylthiohexanoyl CoA + NADP+  (cytosol)
   Genes: k141_10_317

74. 3 hydroxyacyl Coa dehydratase   3R  3 hydroxy 6 acetylthiohexanoyl CoA
   3 Hydroxy 6 acetylthiohexanoyl CoA <-> 6 acetylthiohex 2 enoyl CoA + H2O  (cytosol)

75. R hydroxy acetylthio acyl CoA thioesterase  Acetylthio C60
   3 Hydroxy 6 acetylthiohexanoyl CoA + H2O -> 3 Hydroxy 6acetylthiohexanoic acid + CoA + H+  (cytosol)
   Genes: k141_19_459

76. R 3 Hydroxyacid Acyl CoA Synthetase  Acetylthio C60
   3 Hydroxy 6acetylthiohexanoic acid + ATP + CoA -> 3 Hydroxy 6 acetylthiohexanoyl CoA + AMP + Diphosphate  (cytosol)

77. R 3 Hydroxyacid Acyl CoA Synthetase  C160
   3 Hydroxyhexadecanoic acid + ATP + CoA -> 3 Hydroxyhexadecanoyl CoA + AMP + Diphosphate  (cytosol)

78. R hydroxy acyl CoA thioesterase  C160
   3 Hydroxyhexadecanoyl CoA + H2O -> 3 Hydroxyhexadecanoic acid + CoA + H+  (cytosol)
   Genes: k141_19_459

79. R 3 Hydroxyacid Acyl CoA Synthetase  C50
   3 Hydroxypentanoic acid + ATP + CoA -> 3 Hydroxpypentoyl CoA + AMP + Diphosphate  (cytosol)

80. R hydroxy acyl CoA thioesterase  C50
   3 Hydroxpypentoyl CoA + H2O -> 3 Hydroxypentanoic acid + CoA + H+  (cytosol)
   Genes: k141_19_459

81. R 3 Hydroxyacid Acyl CoA Synthetase  Acetylthio C40
   3 Hydroxy 4 acetylthiobutanoic acid + ATP + CoA -> 3 Hydroxy 4 acetylthiobutanyl CoA + AMP + Diphosphate  (cytosol)

82. R hydroxy acetylthio acyl CoA thioesterase  Acetylthio C40
   3 Hydroxy 4 acetylthiobutanyl CoA + H2O -> 3 Hydroxy 4 acetylthiobutanoic acid + CoA + H+  (cytosol)
   Genes: k141_19_459

Genes: k141_19_459, k141_10_317